# Cardiolipin Biosynthesis CL(15:0/20:0/i-20:0/a-21:0) (SMP0222185)

Organism: Homo sapiens
Category: Metabolite Pathway / Metabolic

## Description
Cardiolipin (CL) is an important component of the inner mitochondrial membrane where it constitutes about 20% of the total lipid composition. It is essential for the optimal function of numerous enzymes that are involved in mitochondrial energy metabolism (Wikipedia). Cardiolipin biosynthesis occurs mainly in the mitochondria, but there also exists an alternative synthesis route for CDP-diacylglycerol that takes place in the endoplasmic reticulum. This second route may supplement this pathway. All membrane-localized enzymes are coloured dark green in the image. First, dihydroxyacetone phosphate (or glycerone phosphate) from glycolysis is used by the cytosolic enzyme glycerol-3-phosphate dehydrogenase [NAD(+)] to synthesize sn-glycerol 3-phosphate. Second, the mitochondrial outer membrane enzyme glycerol-3-phosphate acyltransferase esterifies an acyl-group to the sn-1 position of sn-glycerol 3-phosphate to form 1-acyl-sn-glycerol 3-phosphate (lysophosphatidic acid or LPA). Third, the enzyme 1-acyl-sn-glycerol-3-phosphate acyltransferase converts LPA into phosphatidic acid (PA or 1,2-diacyl-sn-glycerol 3-phosphate) by esterifying an acyl-group to the sn-2 position of the glycerol backbone. PA is then transferred to the inner mitochondrial membrane to continue cardiolipin synthesis. Fourth, magnesium-dependent phosphatidate cytidylyltransferase catalyzes the conversion of PA into CDP-diacylglycerol. Fifth, CDP-diacylglycerol--glycerol-3-phosphate 3-phosphatidyltransferase synthesizes phosphatidylglycerophosphate (PGP). Sixth, phosphatidylglycerophosphatase and protein-tyrosine phosphatase dephosphorylates PGP to form phosphatidylglycerol (PG). Last, cardiolipin synthase catalyzes the synthesis of cardiolipin by transferring a phosphatidyl group from a second CDP-diacylglycerol to PG. It requires a divalent metal cation cofactor.

## Reactions among these elements
1. Dihydroxyacetone phosphate + NADH => Glycerol 3-phosphate + NAD; enzyme: Glycerol-3-phosphate dehydrogenase [NAD(+)], cytoplasmic (GPD1)
2. CDP-DG(15:0/15:0) + Glycerol 3-phosphate => PGP(15:0/15:0) + Cytidine monophosphate; enzyme: CDP-diacylglycerol--glycerol-3-phosphate 3-phosphatidyltransferase, mitochondrial

## Proteins
Glycerol-3-phosphate dehydrogenase [NAD(+)], cytoplasmic (GPD1, P21695); 1-Acyl-sn-glycerol-3-phosphate acyltransferase epsilon (AGPAT5, Q9NUQ2); Phosphatidate cytidylyltransferase 2 (CDS2, O95674); CDP-diacylglycerol--glycerol-3-phosphate 3-phosphatidyltransferase, mitochondrial (PGS1, Q32NB8); Phosphatidylglycerophosphatase and protein-tyrosine phosphatase 1 (PTPMT1, Q8WUK0); Cardiolipin synthase (CRLS1, Q9UJA2); Glycerol-3-phosphate acyltransferase

## Genes in the diagram
GPAM

## Metabolites
CDP-DG(15:0/15:0); Coenzyme A; Cytidine monophosphate; Cytidine triphosphate; Dihydroxyacetone phosphate; Glycerol 3-phosphate; Hydrogen Ion; LysoPA(15:0/0:0); NAD; NADH; Oleoyl-CoA; PA(15:0/15:0); PG(16:0/16:0); PGP(15:0/15:0); Phosphate; Pyrophosphate; Tetradecanoyl-CoA ; Water

## References
PMID 16678169, PMID 21173190, PMID 22409430, PMID 16460752, PMID 24549054, PMID 7772607, PMID 14702039, PMID 17974005